Lahtvee2016 - Automatically generated model for S. cerevisiae - etoh60_1 (BioModels MODEL1511100006): NAD biosynthesis
Organism: Saccharomyces cerevisiae
4 reactions.

1. Purine-nucleoside phosphorylase, EC 2.4.2.1
   adenosine + phosphate <=> alpha-D-ribose 1-phosphate + adenine  (cytosol)

2. Purine-nucleoside phosphorylase, EC 2.4.2.1
   guanosine + phosphate <=> alpha-D-ribose 1-phosphate + guanine  (cytosol)

3. NADH kinase POS5, mitochondrial, EC 2.7.1.86
   ATP + NAD(+) => ADP + NADP(+)  (cytosol)

4. NADP phosphatase, EC 3.1.2.-
   NADP(+) + H2O => NAD(+) + phosphate  (cytosol)